# Carbapenem biosynthesis - Bacillus sp. Pc3
KEGG pathway bacp00332
Organism: Bacillus sp. Pc3 (Prokaryotes > Bacteria > Bacilli > Bacillus)
Derived from the reference map by orthology, which does not show that the pathway is active here.
Only part of this genome's gene assignments is listed here.
Class: Metabolism > Biosynthesis of other secondary metabolites

Carbapenems are broad-spectrum beta-lactam antibiotics, which are often considered as the antibiotics of last resort. A naturally occurring carbapenem, thienamycin, was first discovered in Streptomyces cattleya. This diagram shows how a simple carbapenem, carbapenem-3-carboxylate, is synthesized from malonyl-CoA and pyrroline-5-carboxylate. For structurally complex carbapenems, such as thienamycin, olivanic acid, epi-thienamycin and carbapenems of the OA-6129 group, uncertainty remains about the mechanism and timing for the inversion of the C-5 carbapenam bridgehead, the desaturation of the C-2/C-3 bond and the attachment of the C-2 and C-6 side chains.

Reactions
L-Glutamyl 5-phosphate => L-Glutamate 5-semialdehyde. L-Glutamate 5-semialdehyde + Orthophosphate + NADP+ <=> L-Glutamyl 5-phosphate + NADPH + H+ (R03313, EC 1.2.1.41). Catalysed by glutamate-5-semialdehyde dehydrogenase: proA (SB24_03235).
